ModelinRefCondition_dgdg160_c (bgoli/cbmpy-dev): Photosynthesis
Organism: an organism or community that the file does not name
11 reactions.
The model file names no subsystems; reactions are grouped by the subsystem or pathway that their identifiers have in BiGG, VMH, KEGG or MetaCyc, so a group may be only a fragment of its pathway.

- H+ + 0.5 O2 + Nicotinamide adenine dinucleotide phosphate - reduced => H2O + Nicotinamide adenine dinucleotide phosphate in the cytosol. Mehler reaction (EC 1.6.3.2), no gene assigned.
- 2 Ferrocytochrome c6 [thylakoid lumen] + 2 Oxidized ferredoxin [cytosol] + 2 Photon [cytosol] => 2 Ferricytochrome c6 [thylakoid lumen] + 2 Reduced ferredoxin [cytosol]. photosystem I (ferrocytochrome), no gene assigned.
- H+ + Nicotinamide adenine dinucleotide phosphate + 2 Reduced ferredoxin <=> Nicotinamide adenine dinucleotide phosphate - reduced + 2 Oxidized ferredoxin in the cytosol. ferredoxin---NADP+ reductase (EC 1.18.1.2), no gene assigned.
- 2 Plastocyanin(Cu+) [thylakoid lumen] + 2 Oxidized ferredoxin [cytosol] + 2 Photon [cytosol] => 2 Plastocyanin(Cu2+) [thylakoid lumen] + 2 Reduced ferredoxin [cytosol]. photosystem I (plastocyanin), no gene assigned.
- 2 H+ [cytosol] + Plastoquinone [thylakoid lumen] + 2 Reduced ferredoxin [cytosol] => Plastoquinol [thylakoid lumen] + 2 Oxidized ferredoxin [cytosol]. Cyclic Electron Flow, no gene assigned.
- Plastoquinol + 0.5 O2 => Plastoquinone + H2O in the thylakoid lumen. cytochrome oxidase bd (plastocianine-8_ 2 protons) (lumen), no gene assigned.
- 2 H+ [cytosol] + Plastoquinone [thylakoid lumen] + H2O [thylakoid lumen] + 2 Photon [cytosol] => 2 H+ [thylakoid lumen] + Plastoquinol [thylakoid lumen] + 0.5 O2 [thylakoid lumen]. photosystem II, no gene assigned.
- 2 H+ [cytosol] + Plastoquinol [thylakoid lumen] + 2 Plastocyanin(Cu2+) [thylakoid lumen] => 4 H+ [thylakoid lumen] + Plastoquinone [thylakoid lumen] + 2 Plastocyanin(Cu+) [thylakoid lumen]. cytochrome b6/f complex, no gene assigned.
- 4 H+ [cytosol] + 2 Plastocyanin(Cu+) [thylakoid lumen] + 0.5 O2 [thylakoid lumen] => 2 H+ [thylakoid lumen] + 2 Plastocyanin(Cu2+) [thylakoid lumen] + H2O [thylakoid lumen]. cytochrome c oxidase, synechocystis (2 protons), no gene assigned.
- 2 H+ [cytosol] + 2 Ferricytochrome c6 [thylakoid lumen] + Plastoquinol [thylakoid lumen] => 4 H+ [thylakoid lumen] + 2 Ferrocytochrome c6 [thylakoid lumen] + Plastoquinone [thylakoid lumen]. cytochrome b6/f complex, no gene assigned.
- 4 H+ [cytosol] + 2 Ferrocytochrome c6 [thylakoid lumen] + 0.5 O2 [thylakoid lumen] => 2 H+ [thylakoid lumen] + 2 Ferricytochrome c6 [thylakoid lumen] + H2O [thylakoid lumen]. cytochrome c oxidase, synechocystis (2 protons), no gene assigned.